Xylene degradation in Mus musculus
Subsystem of Path2Models BMID000000141688, a genome-scale metabolic model of Mus musculus. It holds 1 reaction.
The model assigns no subsystems; reactions are grouped by the KEGG pathway of their KEGG reaction, so a group may be only a fragment of its pathway. Arrows are two-way because the pipeline did not curate directions.

reaction | equation | compartment | EC | gene rule | PMID
MNXR353_i: acetaldehyde:NAD+ oxidoreductase (CoA-acetylating) | H(+) + NADH(2-) + acetyl-CoA(4-) ⇌ CoA + acetaldehyde + NAD(+) | intracellular | 1.2.1.10 | - | -